One subsystem of 1367477.3 (emmamglass/ProbioticsAndWomensHealth), a genome-scale metabolic model of Bacillus infantis NRRL B-14911: 3 reactions and 9 genes.
The model file names no subsystems; reactions are grouped by the subsystem or pathway that their identifiers have in BiGG, VMH, KEGG or MetaCyc, so a group may be only a fragment of its pathway.
Identifiers like btk:BT9727_2327 are KEGG genes, often of other species, which seem to stand in for this genome's matching genes.

1. Acyl-Coa Oxidase, EC 1.3.3.6
   Myristoyl-CoA + O2 => H2O2 + (2E)-Tetradecenoyl-CoA  (cytosol)
   Genes: btk:BT9727_2327 or fre:Franean1_4497 or bif:N288_11575 or bif:N288_07805 or bif:N288_03700

2. Acyl-Coa Oxidase, EC 1.3.3.6
   Palmitoyl-CoA + O2 => (2E)-Hexadecenoyl-CoA + H2O2  (cytosol)
   Genes: btk:BT9727_2327 or fre:Franean1_4497 or bif:N288_11575 or bif:N288_07805 or bif:N288_03700

3. Acyl-Coa Oxidase, EC 1.3.3.6
   Hexanoyl-CoA + O2 => (2E)-Hexenoyl-CoA + H2O2  (cytosol)
   Genes: btk:BT9727_2327 or fre:Franean1_4497 or bif:N288_11575 or ctc:CTC_01387 or anm:GFC28_2786 or bif:N288_07805 or bif:N288_23935 or bif:N288_03700 or eat:EAT1b_0815

Subsystem: fatty acid beta-oxidation II (peroxisome)